One subsystem of Generated by homology with MetaCyc database (JunGeng/Microbiota-D3), a genome-scale metabolic model of Fusobacterium mortiferum ATCC 9817: 4 reactions and 6 genes.

1. acetyl-CoA C-acetyltransferase;acetoacetyl-CoA thiolase;acetyl-CoA acetyltransferase;acetoacetyl-CoA beta-ketothiolase, EC 2.3.1.9
   2 acetyl-CoA <-> acetoacetyl-CoA + CoA  (system)
   Genes: C4N19_RS07610 [WP_005884643.1]

2. (S)-3-hydroxybutyryl-CoA dehydrogenase;hydroxybutyryl-coA dehydrogenase;(S)-3-hydroxybutanoyl-CoA dehydrogeanse, EC 1.1.1.35
   NAD+ + (S)-3-hydroxybutanoyl-CoA <-> acetoacetyl-CoA + NADH + H+  (system)
   Genes: C4N19_RS07620 [WP_005884645.1]

3. butyryl-CoA dehydrogenase;butanoyl-CoA dehydrogenase, EC 1.3.8.1
   butanoyl-CoA + ETF-Oxidized + H+ <-> crotonyl-CoA + ETF-Reduced  (system)
   Genes: C4N19_RS05260 [WP_005883790.1] or C4N19_RS13795 [WP_005884021.1] or C4N19_RS06745 [WP_005884333.1]
   Evidence: PMID 13130521, 13319294, 13130522, 7601336

4. crotonyl-CoA hydratase;(S)-3-hydroxybutanoyl-CoA hydratase;crotonase;(S)-3-hydroxybutanoyl-CoA hydro-lyase (crotonoyl-CoA-forming);3-hydroxybutyryl-CoA dehydratase, EC 4.2.1.150
   (S)-3-hydroxybutanoyl-CoA <-> crotonyl-CoA + H2O  (system)
   Genes: C4N19_RS07615 [WP_005884644.1]

Genes: C4N19_RS07610, C4N19_RS05260, C4N19_RS13795, C4N19_RS06745, C4N19_RS07615, C4N19_RS07620

Subsystem: L-glutamate degradation V (via hydroxyglutarate)